Adenosylcobalamin Salvage from Cobinamide (SMP0452596)

Organism: Bacteroides coprocola
Category: Metabolite Pathway / Metabolic
Propagated by homology from SMP0001898

Description
Cobinamide is incorporated from the extracellular space through a transport system into the cytosol. Once inside the cytosol, cobinamide interacts with ATP through a cobinamide adenosyl transferase resulting in the release of a triphosphate and an adenosylcobinamide. The latter compound is then phosphorylated through an ATP-dependent cobinamide kinase resulting in the release of ADP, a hydrogen ion and adenosyl-cobinamide phosphate. This last compound then interacts with GTP and a hydrogen ion through a cobinamide-P guanylyltransferase resulting in the release of a pyrophosphate and an adenosylcobinamide-GDP. A dimethylbenzimidazole interacts with a nicotinate D-ribonucleotide through a nicotinate-nucleotide dimethylbenzumidazole phosphoribosyltransferase resulting in the release of a nicotinate, a hydrogen ion and an alpha-ribazole 5' phosphate. The adenosylcobinamide-GDP and the alpha-ribazole 5' phosphate interact together through a cobalamin 5' phosphate synthase resulting in the release of a hydrogen ion, a GMP and Adenosylcobalamin 5'-phosphate. The latter compound then interacts with a water molecule through an adenosylcbalamin 5' phosphate phosphatase resulting in the release of a phosphate and a coenzyme B12. Likewise a cobalamin molecule can interact with ATP through a cobalamin adenosyltransferase resulting in the release of a triphosphate and a coenzyme B12